AGORA2 Streptococcus pneumoniae GA44500: Glycine, serine, alanine, and threonine metabolism
Organism: Streptococcus pneumoniae GA44500
11 reactions and 10 genes.

1. aspartate kinase, irreversible (ASPKi)
   L-aspartate + ATP → 4-Phospho-L-aspartate + ADP  (cytosol)
   Genes: 760826.3.491.peg

2. aspartate-semialdehyde dehydrogenase (ASAD), EC 1.2.1.11
   L-Aspartate 4-semialdehyde + NADP+ + phosphate ⇌ 4-Phospho-L-aspartate + H+ + NADPH  (cytosol)
   Genes: 760826.3.1088_2.peg
   MetaNetX MNXR832

3. homoserine dehydrogenase (NADH) (HSDx), EC 1.1.1.3
   L-homoserine + NAD+ ⇌ L-Aspartate 4-semialdehyde + H+ + NADH  (cytosol)
   Genes: 760826.3.1408.peg or 760826.3.1409.peg
   MetaNetX MNXR3044

4. homoserine dehydrogenase (NADPH) (HSDy), EC 1.1.1.3
   L-homoserine + NADP+ ⇌ L-Aspartate 4-semialdehyde + H+ + NADPH  (cytosol)
   Genes: 760826.3.1408.peg or 760826.3.1409.peg
   MetaNetX MNXR3045

5. homoserine kinase (HSK), EC 2.7.1.39
   ATP + L-homoserine → ADP + H+ + O-phosphonato-L-homoserine(2-)  (cytosol)
   Genes: 760826.3.1407_6.peg
   Rhea 13988; KEGG R01771; MetaNetX MNXR100737

6. Threonine Synthase (THRS), EC 4.2.3.1
   H2O + O-phosphonato-L-homoserine(2-) → phosphate + L-threonine  (cytosol)
   Genes: 760826.3.2175.peg
   KEGG R01466; MetaNetX MNXR104846

7. L-Threonine Deaminase (THRD_L), EC 4.3.1.19
   L-threonine → 2-Oxobutanoate + Ammonium  (cytosol)
   Genes: 760826.3.525_1.peg
   KEGG R00996; MetaNetX MNXR104714

8. 3-Phospho-D-glycerateNAD+ 2-oxidoreductase (PGCDr), EC 1.1.1.95
   3-Phospho-D-glycerate + NAD+ ⇌ 3-phosphonatooxypyruvate(3-) + H+ + NADH  (cytosol)
   MetaNetX MNXR4184

9. Phosphoserine Transaminase (PSERT), EC 2.6.1.52
   3-phosphonatooxypyruvate(3-) + L-glutamate → 2-Oxoglutarate + O-Phospho-L-serine  (cytosol)
   Rhea 14332; KEGG R04173; MetaNetX MNXR103225

10. Phosphoserine Phosphatase (L-Serine) (PSP_L), EC 3.1.3.3
   H2O + O-Phospho-L-serine → phosphate + L-serine  (cytosol)
   Genes: 760826.3.1206_4.peg or 760826.3.1207_4.peg
   Rhea 21211; KEGG R00582; MetaNetX MNXR103260

11. Glycine Hydroxymethyltransferase, Reversible (GHMT2r), EC 2.1.2.1
   L-serine + 5,6,7,8-Tetrahydrofolate ⇌ Glycine + H2O + 5,10-Methylenetetrahydrofolate  (cytosol)
   Genes: 760826.3.1097.peg
   Rhea 15484; KEGG R00945; MetaNetX MNXR100142

Genes: 760826.3.1088_2.peg, 760826.3.491.peg, 760826.3.1097.peg, 760826.3.1408.peg, 760826.3.1409.peg, 760826.3.1407_6.peg, 760826.3.1206_4.peg, 760826.3.1207_4.peg, 760826.3.525_1.peg, 760826.3.2175.peg